Th1_SpecificModel_matlab (HelikarLab/COMO): genome-scale metabolic model of Homo sapiens
File Th1_SpecificModel_matlab.mat in the GitHub repository HelikarLab/COMO.
Recon3D_Teff_ver2_BF_g6p.xlsx

The model has 6718 reactions, 5271 metabolites and 1193 genes. Metabolites by compartment: cytoplasm 1944, extracellular 1572, endoplasmic_reticulum 548, mitochondrion 546, peroxisome 233, Golgi 184, lysosome 158, nucleus 85, mitochondrial intermembrane space 1.

Subsystems (reactions, genes):
- Exchange/demand reaction: 1789, 0
- Transport, extracellular: 1417, 156
- Drug metabolism: 480, 27
- Fatty acid oxidation: 358, 48
- Transport, mitochondrial: 251, 18
- Peptide metabolism: 242, 0
- Transport, endoplasmic reticular: 188, 3
- Fatty acid synthesis: 175, 49
- Transport, peroxisomal: 126, 3
- Glycerophospholipid metabolism: 111, 83
- Transport, lysosomal: 97, 1
- Cholesterol metabolism: 88, 27
- Transport, golgi apparatus: 86, 3
- Miscellaneous: 78, 42
- Transport, nuclear: 70, 2
- Eicosanoid metabolism: 59, 16
- Nucleotide interconversion: 53, 73
- Bile acid synthesis: 51, 19
- Tyrosine metabolism: 51, 23
- Inositol phosphate metabolism: 49, 81
- Vitamin A metabolism: 39, 35
- Sphingolipid metabolism: 34, 94
- Valine, leucine, and isoleucine metabolism: 33, 35
- Arachidonic acid metabolism: 32, 33
- Pentose phosphate pathway: 29, 14
- Folate metabolism: 28, 9
- Urea cycle: 26, 8
- Lysine metabolism: 23, 37
- Methionine and cysteine metabolism: 22, 15
- Tryptophan metabolism: 22, 25
- Arginine and proline metabolism: 21, 16
- Glycosphingolipid metabolism: 21, 14
- Glycolysis/gluconeogenesis: 20, 50
- Heparan sulfate degradation: 20, 4
- Chondroitin synthesis: 19, 25
- Steroid metabolism: 19, 27
- Glycine, serine, alanine, and threonine metabolism: 18, 13
- Phenylalanine metabolism: 18, 15
- Phosphatidylinositol phosphate metabolism: 18, 8
- Pyrimidine catabolism: 18, 16
- Purine catabolism: 17, 20
- Chondroitin sulfate degradation: 16, 3
- NAD metabolism: 15, 22
- Aminosugar metabolism: 14, 14
- Fructose and mannose metabolism: 14, 17
- Keratan sulfate synthesis: 14, 10
- N-glycan synthesis: 14, 0
- Blood group synthesis: 13, 5
- Propanoate metabolism: 13, 43
- Purine synthesis: 13, 8
- Pyrimidine synthesis: 13, 7
- Dietary fiber binding: 12, 0
- Pyruvate metabolism: 12, 22
- Androgen and estrogen synthesis and metabolism: 11, 33
- Glyoxylate and dicarboxylate metabolism: 11, 27
- O-glycan metabolism: 11, 19
- Tetrahydrobiopterin metabolism: 11, 8
- Heme synthesis: 10, 3
- Histidine metabolism: 10, 14
- R group synthesis: 10, 0
- Linoleate metabolism: 9, 31
- Ubiquinone synthesis: 9, 0
- Vitamin C metabolism: 9, 8
- Starch and sucrose metabolism: 8, 13
- Vitamin D metabolism: 8, 0
- CoA synthesis: 7, 7
- Glutamate metabolism: 7, 6
- Oxidative phosphorylation: 7, 96
- Alanine and aspartate metabolism: 6, 7
- Beta-Alanine metabolism: 6, 10
- Citric acid cycle: 6, 13
- Glutathione metabolism: 6, 7
- Galactose metabolism: 5, 4
- Hyaluronan metabolism: 5, 7
- Taurine and hypotaurine metabolism: 5, 2
- Triacylglycerol synthesis: 5, 14
- Vitamin E metabolism: 5, 0
- Biotin metabolism: 4, 0
- C5-branched dibasic acid metabolism: 4, 0
- CoA catabolism: 4, 7
- Squalene and cholesterol synthesis: 4, 5
- Thiamine metabolism: 4, 0
- Vitamin B2 metabolism: 4, 5
- N-glycan metabolism: 3, 3
- Butanoate metabolism: 2, 8
- D-alanine metabolism: 2, 2
- Heme degradation: 2, 2
- Hippurate metabolism: 2, 0
- Keratan sulfate degradation: 2, 0
- N-glycan degradation: 2, 0
- Protein formation: 2, 0
- ROS detoxification: 2, 1
- Xenobiotics metabolism: 2, 0
- Reactions with no subsystem: 2, 0
- beta-Alanine metabolism: 1, 5
- Cytochrome metabolism: 1, 1
- Leukotriene metabolism: 1, 1
- Nucleotide salvage pathway: 1, 1
- Vitamin B12 metabolism: 1, 0

Biomass reaction biomass_maintenance: 0.50563 L-Alanine + 0.35926 L-Arginine + 0.27942 L-Asparagine + 0.35261 L-Aspartate + 20.7045 Adenosine Triphosphate + 0.020401 Cholesterol + 0.011658 Cardiolipin + 0.039036 Cytidine-5'-Triphosphate + 0.046571 L-Cysteine + 0.27519 D-Glucose 6-Phosphate + 0.326 L-Glutamine + 0.38587 L-Glutamate + 0.53889 Glycine + 0.036117 Guanosine-5'-Triphosphate + 20.6508 Water + 0.12641 L-Histidine + 0.28608 L-Isoleucine + 0.54554 L-Leucine + 0.59211 L-Lysine + 0.15302 L-Methionine + 0.023315 1-Phosphatidyl-1D-Myo-Inositol + 0.15446 Phosphatidylcholine + 0.055374 Phosphatidylethanolamine + 0.002914 Phosphatidylglycerol + 0.25947 L-Phenylalanine + 0.41248 L-Proline + 0.005829 Phosphatidylserine + 0.39253 L-Serine + 0.017486 Sphingomyelin + 0.31269 L-Threonine + 0.013306 L-Tryptophan + 0.15967 L-Tyrosine + 0.053446 Uridine-5'-TrIphosphate + 0.35261 L-Valine => 20.6508 Adenosine Diphosphate + 20.6508 Proton + 20.6508 Orthophosphate

Biomass reaction biomass_maintenance_noTrTr: 20.7045 Adenosine Triphosphate + 0.020401 Cholesterol + 0.011658 Cardiolipin + 0.27519 D-Glucose 6-Phosphate + 20.6508 Water + 0.023315 1-Phosphatidyl-1D-Myo-Inositol + 0.15446 Phosphatidylcholine + 0.055374 Phosphatidylethanolamine + 0.002914 Phosphatidylglycerol + 0.005829 Phosphatidylserine + 0.017486 Sphingomyelin => 20.6508 Adenosine Diphosphate + 20.6508 Proton + 20.6508 Orthophosphate